reductive TCA cycle I in Enterobacter hormaechei
Subsystem of Enterobacter-Hormaechei (paromita98/RECONSTRUCTION-OF-GENOME-SCALE-METABOLIC-MODEL), a genome-scale metabolic model of Enterobacter hormaechei. It holds 28 reactions and 15 genes.

1. (S)-malate:NAD+ oxidoreductase (rxn00248_c0), EC 1.1.1.37
   NAD + L-Malate ⇌ H+ + NADH + Oxaloacetate  (cytosol)
   Genes: NZ_CP035385_1_4297730_4296855
   KEGG R00342; MetaNetX MNXR101439

2. (S)-malate hydro-lyase (fumarate-forming) (rxn00799_c0), EC 4.2.1.2
   L-Malate ⇌ H2O + Fumarate  (cytosol)
   Genes: NZ_CP035385_1_2106997_2108640 or NZ_CP035385_1_2108826_2110217 or NZ_CP035385_1_3006524_3008161 or NZ_CP035385_1_397660_396227
   KEGG R01082; MetaNetX MNXR99705

3. fumarate reductase (rxn08527_c0), EC 1.3.5.1
   Fumarate + Menaquinol 8 → Succinate + Menaquinone 8  (cytosol)
   Genes: (NZ_CP035385_1_1320998_1322761 or NZ_CP035385_1_1322780_1323493 or NZ_CP035385_1_413145_411496) and NZ_CP035385_1_410719_410327

4. Succinate:CoA ligase (ADP-forming) (rxn00285_c0), EC 6.2.1.5
   ATP + CoA + Succinate ⇌ Phosphate + ADP + Succinyl-CoA  (cytosol)
   Genes: NZ_CP035385_1_1327880_1329043 and NZ_CP035385_1_1329046_1329912
   KEGG R00405; MetaNetX MNXR104635

5. 2-oxoglutarate synthase (rxn31312_c0), EC 1.2.7.3, 1.2.7.9
   H+ + CO2 + Succinyl-CoA + 2 Reducedferredoxin ⇌ 2-Oxoglutarate + CoA + 2 Oxidizedferredoxin  (cytosol)

6. pyruvate ferredoxin oxidoreductase (rxn05938_c0), EC 1.2.7.1
   H+ + CO2 + Acetyl-CoA + 2 Reducedferredoxin ⇌ Pyruvate + CoA + 2 Oxidizedferredoxin  (cytosol)
   Genes: NZ_CP035385_1_2494561_2498061

7. PDH2 (rxn10951_c0), EC 1.2.7.1, 1.2.7.2
   2 H+ + Pyruvate + CoA + FMN → CO2 + Acetyl-CoA + FMNH2  (cytosol)

8. 2-oxobutanoate:ferredoxin 2-oxidoreductase (CoA-propionylating) (rxn05940_c0), EC 1.2.7.1, 1.2.7.2
   CoA + 2-Oxobutyrate + 2 Oxidizedferredoxin → H+ + CO2 + Propionyl-CoA + 2 Reducedferredoxin  (cytosol)

9. fumarate reductase complex (i.e. FRD, involved in anaerobic respiration, repressed in aerobic respiration) (rxn09272_c0), EC 1.3.5.1
   Succinate + Ubiquinone-8 → Fumarate + Ubiquinol-8  (cytosol)
   Genes: (NZ_CP035385_1_1320998_1322761 or NZ_CP035385_1_1322780_1323493 or NZ_CP035385_1_413145_411496) and NZ_CP035385_1_410719_410327

10. fumarate reductase (rxn08528_c0), EC 1.3.5.1
   Fumarate + 2-Demethylmenaquinol 8 → Succinate + 2-Demethylmenaquinone 8  (cytosol)
   Genes: (NZ_CP035385_1_1320998_1322761 or NZ_CP035385_1_1322780_1323493 or NZ_CP035385_1_413145_411496) and NZ_CP035385_1_410719_410327

11. Succinic dehydrogenase (rxn09417_c0), EC 1.3.5.1
   Succinate + Ubiquinone-6 → Fumarate + Ubiquinol-6  (cytosol)
   Genes: (NZ_CP035385_1_1320998_1322761 or NZ_CP035385_1_1322780_1323493 or NZ_CP035385_1_413145_411496) and NZ_CP035385_1_410719_410327

12. succinate dehydrogenase (menaquinol 7:0 proton) (rxn13706_c0), EC 1.3.5.1
   Fumarate [cytosol] + mql7 [extracellular space] ⇌ Succinate [cytosol] + Menaquinone 7 [extracellular space]
   Genes: (NZ_CP035385_1_1320998_1322761 or NZ_CP035385_1_1322780_1323493 or NZ_CP035385_1_413145_411496) and NZ_CP035385_1_410719_410327

13. succinate dehydrogenase (methylmenaquinol 7: 0proton) (rxn13707_c0), EC 1.3.5.1
   Fumarate [cytosol] + methymenaquinol 7 [extracellular space] → Succinate [cytosol] + methylmenaquinone 7 [extracellular space]
   Genes: (NZ_CP035385_1_1320998_1322761 or NZ_CP035385_1_1322780_1323493 or NZ_CP035385_1_413145_411496) and NZ_CP035385_1_410719_410327

14. citrate hydroxymutase (rxn00973_c0), EC 4.2.1.3, 4.2.1.4
   Citrate ⇌ Isocitrate  (cytosol)
   Genes: NZ_CP035385_1_2612231_2609562 or NZ_CP035385_1_760058_762652
   KEGG R01324; MetaNetX MNXR95384

15. Isocitrate:NADP+ oxidoreductase (decarboxylating) (rxn00198_c0), EC 1.1.1.42
   NADP + Isocitrate → CO2 + 2-Oxoglutarate + NADPH  (cytosol)
   Genes: NZ_CP035385_1_1803129_1804367
   KEGG R00267; MetaNetX MNXR100781

16. Isocitrate:NADP+ oxidoreductase (decarboxylating) (rxn01387_c0), EC 1.1.1.42
   NADP + Isocitrate ⇌ H+ + NADPH + Oxalosuccinate  (cytosol)
   Genes: NZ_CP035385_1_1803129_1804367
   KEGG R01899; MetaNetX MNXR105340

17. oxalosuccinate carboxy-lyase (2-oxoglutarate-forming) (rxn00199_c0), EC 1.1.1.42
   H+ + Oxalosuccinate → CO2 + 2-Oxoglutarate  (cytosol)
   Genes: NZ_CP035385_1_1803129_1804367
   KEGG R00268; MetaNetX MNXR105305

18. Isocitrate:NADP+ oxidoreductase (rxn15278_c0), EC 1.1.1.42
   NADP + D-threo-Isocitric acid ⇌ H+ + NADPH + Oxalosuccinate  (cytosol)
   Genes: NZ_CP035385_1_1803129_1804367

19. Isocitrate:NADP+ oxidoreductase (rxn15279_c0), EC 1.1.1.42
   NADP + D-erythro-Isocitric acid ⇌ H+ + NADPH + Oxalosuccinate  (cytosol)
   Genes: NZ_CP035385_1_1803129_1804367

20. isocitrate hydro-lyase (cis-aconitate-forming) (rxn01388_c0), EC 4.2.1.3, 4.2.1.4
   Isocitrate ⇌ H2O + cis-Aconitate  (cytosol)
   Genes: NZ_CP035385_1_2612231_2609562 or NZ_CP035385_1_760058_762652
   KEGG R01900; MetaNetX MNXR95387

21. citrate hydro-lyase (cis-aconitate-forming) (rxn00974_c0), EC 4.2.1.3, 4.2.1.4
   Citrate ⇌ H2O + cis-Aconitate  (cytosol)
   Genes: NZ_CP035385_1_2612231_2609562 or NZ_CP035385_1_760058_762652
   KEGG R01325; MetaNetX MNXR95386

22. isocitrate hydro-lyase (cis-aconitate-forming) (rxn15280_c0), EC 4.2.1.3, 4.2.1.4
   D-threo-Isocitric acid ⇌ H2O + cis-Aconitate  (cytosol)
   Genes: NZ_CP035385_1_2612231_2609562 or NZ_CP035385_1_760058_762652

23. isocitrate hydro-lyase (cis-aconitate-forming) (rxn15281_c0), EC 4.2.1.3, 4.2.1.4
   D-erythro-Isocitric acid ⇌ H2O + cis-Aconitate  (cytosol)
   Genes: NZ_CP035385_1_2612231_2609562 or NZ_CP035385_1_760058_762652

24. Itaconate:CoA ligase (ADP-forming) (rxn01731_c0), EC 6.2.1.5
   H+ + ATP + CoA + Itaconate ⇌ Phosphate + ADP + Itaconyl-CoA  (cytosol)
   Genes: NZ_CP035385_1_1327880_1329043 and NZ_CP035385_1_1329046_1329912
   KEGG R02404; MetaNetX MNXR100884

25. citrate hydroxymutase (rxn15171_c0), EC 4.2.1.3, 4.2.1.4
   Citrate ⇌ D-threo-Isocitric acid  (cytosol)
   Genes: NZ_CP035385_1_2612231_2609562 or NZ_CP035385_1_760058_762652

26. Isocitrate:NADP+ oxidoreductase (decarboxylating) (rxn15022_c0), EC 1.1.1.42
   NADP + D-threo-Isocitric acid → CO2 + 2-Oxoglutarate + NADPH  (cytosol)
   Genes: NZ_CP035385_1_1803129_1804367

27. citrate hydroxymutase (rxn15172_c0), EC 4.2.1.3, 4.2.1.4
   Citrate ⇌ D-erythro-Isocitric acid  (cytosol)
   Genes: NZ_CP035385_1_2612231_2609562 or NZ_CP035385_1_760058_762652

28. Isocitrate:NADP+ oxidoreductase (decarboxylating) (rxn15023_c0), EC 1.1.1.42
   NADP + D-erythro-Isocitric acid → CO2 + 2-Oxoglutarate + NADPH  (cytosol)
   Genes: NZ_CP035385_1_1803129_1804367